UMP biosynthesis I in an organism or community that the file does not name
Subsystem of C_symbiosum (DriesClose/Validation-PaRMMoSaHN), a genome-scale metabolic model of an organism or community that the file does not name. It holds 8 reactions and 9 genes.

reaction | equation | compartment | EC | gene rule | PMID
hydrogen-carbonate:L-glutamine amido-ligase (ADP-forming, carbamate-phosphorylating) | H2O + 2 ATP + L-Glutamine + H2CO3 → Phosphate + 2 H+ + 2 ADP + L-Glutamate + Carbamoylphosphate | cytosol | 6.3.5.5, 2.7.2.9 | (NOEMGP_09090 or NOEMGP_09380) and NOEMGP_09095 | -
Carbamoyl-phosphate:L-aspartate carbamoyltransferase | Carbamoylphosphate + L-Aspartate ⇌ Phosphate + H+ + N-Carbamoyl-L-aspartate | cytosol | 2.1.3.2 | NOEMGP_00835 | -
(S)-Dihydroorotate amidohydrolase | H2O + S-Dihydroorotate ⇌ H+ + N-Carbamoyl-L-aspartate | cytosol | 3.5.2.3 | NOEMGP_15685 or NOEMGP_15940 or NOEMGP_21255 | -
rxn07456 | NH3 + 2 ATP + H2CO3 → Phosphate + 2 H+ + 2 ADP + Carbamoylphosphate | cytosol | 6.3.5.5, 2.7.2.9 | (NOEMGP_09090 or NOEMGP_09380) and NOEMGP_09095 | -
(S)-dihydroorotate:quinone oxidoreductase | S-Dihydroorotate + Ubiquinone-8 → Orotate + Ubiquinol-8 | cytosol | 1.3.98.1, 1.3.3.1 | - | -
Orotidine-5'-phosphate:diphosphate phospho-alpha-D-ribosyl-transferase | PRPP + Orotate → PPi + H+ + Orotidylic acid | cytosol | 2.4.2.10 | NOEMGP_19335 | -
orotidine-5'-phosphate carboxy-lyase (UMP-forming) | H+ + Orotidylic acid → CO2 + UMP | cytosol | 4.1.1.23 | NOEMGP_19320 | -
5-fluorouridine monophosphate:diphosphate phospho-alpha-D-ribosyl-transferase | PRPP + 5-FU → PPi + 5-Fluorouridine monophosphate | cytosol | 2.4.2.10 | NOEMGP_19335 | -

Genes: NOEMGP_09090, NOEMGP_09380, NOEMGP_09095, NOEMGP_19320, NOEMGP_00835, NOEMGP_19335, NOEMGP_15685, NOEMGP_15940, NOEMGP_21255